AGORA2 Klebsiella pneumoniae subsp pneumoniae KPNIH17: Fluorobenzoate degradation
Organism: Klebsiella pneumoniae subsp pneumoniae KPNIH17
10 reactions and 4 genes.
Reactions are grouped by the subsystem they have in other AGORA2 strains.

1. 2-fluorobenzoate,NADH:oxygen oxidoreductase (1,2-hydroxylating) (2FBZOR)
   2-Fluorobenzoate + H+ + NADH + O2 -> 2-Fluorocyclohexadiene-cis,cis-1,2-diol-1-carboxylate + NAD+  (cytoplasm)
   Genes: WP_004151769.1

2. 2-fluorobenzoate,NADH:oxygen oxidoreductase (1,2-hydroxylating) (2FBZTOR)
   2-Fluorobenzoate + H+ + NADH + O2 -> 6-Fluorocyclohexadiene-cis,cis-1,2-diol-1-carboxylate + NAD+  (cytoplasm)
   Genes: WP_004151769.1

3. 3-fluorobenzoate,NADH:oxygen oxidoreductase (1,2-hydroxylating) (3FBZOR)
   3-Fluorobenzoate + H+ + NADH + O2 -> 3-Fluorocyclohexadiene-cis,cis-1,2-diol-1-carboxylate + NAD+  (cytoplasm)
   Genes: WP_004151769.1

4. 3-fluorocyclohexadiene-cis,cis-1,2-diol-1-carboxylate:NAD+oxidoreductase (decarboxylating) (3FCHDCOR)
   3-Fluorocyclohexadiene-cis,cis-1,2-diol-1-carboxylate + NAD+ -> 3-Fluorocatechol + CO2 + NADH  (cytoplasm)
   Genes: WP_002893888.1

5. 3-fluorocatechol:oxygen 1,2-oxidoreductase (3FCHLOR)
   3-Fluorocatechol + O2 <-> 2-Fluoro-cis,cis-muconate + 2 H+  (cytoplasm)
   Genes: KPNIH17_RS12840 or WP_002906469.1

6. 3-fluorobenzoate,NADH:oxygen oxidoreductase (1,2-hydroxylating) (3FBZTOR)
   3-Fluorobenzoate + H+ + NADH + O2 -> 5-Fluorocyclohexadiene-cis,cis-1,2-diol-1-carboxylate + NAD+  (cytoplasm)
   Genes: WP_004151769.1

7. 5-Fluorocyclohexadiene-cis,cis-1,2-diol-1-carboxylate:NAD+oxidoreductase (decarboxylating) (5FCHDCOR)
   5-Fluorocyclohexadiene-cis,cis-1,2-diol-1-carboxylate + NAD+ <-> 4-Fluorocatechol + CO2 + NADH  (cytoplasm)
   Genes: WP_002893888.1

8. 4-fluorocyclohexadiene-cis,cis-1,2-diol-1-carboxylate:NAD+oxidoreductase (decarboxylating) (4FCHDCOR)
   4-Fluorocyclohexadiene-cis,cis-1,2-diol-1-carboxylate + NAD+ <-> 4-Fluorocatechol + CO2 + NADH  (cytoplasm)
   Genes: WP_002893888.1

9. 4-fluorocatechol:oxygen 1,2-oxidoreductase (4FCHLOR)
   4-Fluorocatechol + O2 <-> 3-Fluoro-cis,cis-muconate + 2 H+  (cytoplasm)
   Genes: KPNIH17_RS12840 or WP_002906469.1

10. 4-fluorobenzoate,NADH:oxygen oxidoreductase (1,2-hydroxylating) (4FBZOR)
   4-Fluorobenzoate + H+ + NADH + O2 -> 4-Fluorocyclohexadiene-cis,cis-1,2-diol-1-carboxylate + NAD+  (cytoplasm)
   Genes: WP_004151769.1

Genes: WP_004151769.1, WP_002893888.1, KPNIH17_RS12840, WP_002906469.1